Gut microbiome atlas model msp_1035: Tyrosine metabolism
Organism: Mobilibacterium timonense (metagenomic species pangenome msp_1035)
5 reactions.
The model file names no subsystems; reactions are grouped by the subsystem or pathway that their identifiers have in BiGG, VMH, KEGG or MetaCyc, so a group may be only a fragment of its pathway.

- H2O + 3-Fumarylpyruvate -> Pyruvate + H+ + Fumarate in the cytosol. 3-Fumarylpyruvate acylhydrolase (EC 3.7.1.5), no gene assigned.
- NADH + O2 + H+ + 4-Hydroxyphenylacetate -> H2O + NAD + Homoprotocatechuate in the cytosol. 4-hydroxyphenylacetate,NADH:oxygen oxidoreductase (3-hydroxylating) (EC 1.14.13.3), no gene assigned.
- ATP + CoA + H+ + 4-Hydroxyphenylacetate -> PPi + AMP + 4-Hydroxyphenylacetyl-CoA in the cytosol. 4-Hydroxyphenylacetate:CoA ligase (AMP-forming) (EC 6.2.1.30, 6.2.1.-), no gene assigned.
- NADH + O2 + H+ + 3-Hydroxyphenylacetate -> H2O + NAD + Homoprotocatechuate in the cytosol. 3-Hydroxyphenylacetate,NADH:oxygen oxidoreductase (3-hydroxylating) (EC 1.14.13.3), no gene assigned.
- NADH + H+ + 3,4-Dihydroxymandelaldehyde -> NAD + 3,4-Dihydroxyphenylethyleneglycol in the cytosol. 3,4-Dihydroxyphenylethyleneglycol:NAD+ oxidoreductase (EC 1.1.1.1), no gene assigned.